Purine metabolism in Lactiplantibacillus plantarum
Subsystem of Lactobacillus plantarum strain SF2A35B (Tjmoutinho/Lactobacillus), a genome-scale metabolic model of Lactiplantibacillus plantarum. It holds 46 reactions and 39 genes.
The model file names no subsystems; reactions are grouped by the subsystem or pathway that their identifiers have in BiGG, VMH, KEGG or MetaCyc, so a group may be only a fragment of its pathway.

- H2O + ATP → ADP + Phosphate + H+ in the cytosol. ATP phosphohydrolase (protein-secreting) (EC 3.6.1.15, 3.6.1.3, 3.6.1.5), encoded by 1590_._174_._peg_._209 or 1590_._174_._peg_._3214.
- ATP + APS ⇌ ADP + 3-phosphoadenylylsulfate + H+ in the cytosol. ATP:adenylylsulfate 3'-phosphotransferase (EC 2.7.1.25), encoded by 1590_._174_._peg_._2080.
- H2O + Guanosine 3',5'-bis(diphosphate) → PPi + GDP in the cytosol. guanosine-3',5'-bis(diphosphate) 3'-diphosphohydrolase (EC 3.1.7.2), encoded by 1590_._174_._peg_._3056.
- ATP + AMP + H+ ⇌ 2 ADP in the cytosol. ATP:AMP phosphotransferase (EC 2.7.4.3), encoded by 1590_._174_._peg_._20.
- GTP + trdrd → H2O + dGTP + trdox in the cytosol. 2'-Deoxyguanosine 5'-triphosphate:oxydized-thioredoxin 2'-oxidoreductase (EC 1.17.4.2), encoded by 1590_._174_._peg_._1008.
- ATP + dGDP ⇌ ADP + dGTP in the cytosol. ATP:dGDP phosphotransferase (EC 2.7.4.6), encoded by 1590_._174_._peg_._1210.
- ATP + Deoxyguanosine ⇌ ADP + H+ + dGMP in the cytosol. ATP:deoxyguanosine 5'-phosphotransferase (EC 2.7.1.113), encoded by ((1590_._174_._peg_._2050 or 1590_._174_._peg_._56) and (1590_._174_._peg_._2050 or 1590_._174_._peg_._56)) or (1590_._174_._peg_._2050 or 1590_._174_._peg_._56).
- ATP + H+ + dGMP ⇌ ADP + dGDP in the cytosol. ATP:(d)GMP phosphotransferase (EC 2.7.4.12, 2.7.4.8), encoded by 1590_._174_._peg_._2264 or 1590_._174_._peg_._2264.
- H2O + Adenosine ⇌ D-Ribose + Adenine in the cytosol. Adenosine ribohydrolase (EC 3.2.2.1, 3.2.2.7, 3.2.2.8), encoded by 1590_._174_._peg_._2695.
- H2O + Xanthosine ⇌ D-Ribose + XAN in the cytosol. Xanthosine ribohydrolase (EC 3.2.2.1, 3.2.2.8), encoded by 1590_._174_._peg_._2695.
- H2O + Inosine ⇌ D-Ribose + HYXN in the cytosol. Inosine ribohydrolase (EC 3.2.2.1, 3.2.2.2, 3.2.2.8), encoded by 1590_._174_._peg_._2695.
- H2O + Guanosine ⇌ D-Ribose + Guanine in the cytosol. Guanosine ribohydrolase (EC 3.2.2.1, 3.2.2.8), encoded by 1590_._174_._peg_._2695.
- PRPP + Guanine → PPi + H+ + GMP in the cytosol. GMP:diphosphate 5-phospho-alpha-D-ribosyltransferase (EC 2.4.2.22, 2.4.2.7, 2.4.2.8), encoded by 1590_._174_._peg_._773.
- NADPH + 2 H+ + GMP → NADP + NH3 + IMP in the cytosol. inosine-5'-phosphate:NADP+ oxidoreductase (aminating) (EC 1.6.6.8, 1.7.1.7), encoded by 1590_._174_._peg_._831.
- GTP + L-Aspartate + IMP → Phosphate + GDP + 2 H+ + Adenylosuccinate in the cytosol. IMP:L-aspartate ligase (GDP-forming) (EC 6.3.4.4), encoded by 1590_._174_._peg_._830.
- Adenylosuccinate ⇌ AMP + Fumarate in the cytosol. N6-(1,2-dicarboxyethyl)AMP AMP-lyase (fumarate-forming) (EC 4.3.2.2), encoded by 1590_._174_._peg_._829 or 1590_._174_._peg_._829.
- SAICAR ⇌ H+ + Fumarate + AICAR in the cytosol. 1-(5'-Phosphoribosyl)-5-amino-4-(N-succinocarboxamide)-imidazole AMP-lyase (EC 4.3.2.2), encoded by 1590_._174_._peg_._829 or 1590_._174_._peg_._829.
- 10-Formyltetrahydrofolate + AICAR ⇌ Tetrahydrofolate + FAICAR in the cytosol. 10-Formyltetrahydrofolate:5'-phosphoribosyl-5-amino-4-imidazolecarboxamide formyltransferase (EC 2.1.2.3), encoded by 1590_._174_._peg_._1563 and 1590_._174_._peg_._1563.
- 10-Formyltetrahydrofolate + GAR ⇌ H+ + Tetrahydrofolate + N-Formyl-GAR in the cytosol. 10-Formyltetrahydrofolate:5'-phosphoribosylglycinamide formyltransferase (EC 2.1.2.2), encoded by 1590_._174_._peg_._1562 or 1590_._174_._peg_._1562.
- H2O + ATP + L-Glutamine + N-Formyl-GAR → ADP + Phosphate + L-Glutamate + H+ + 5'-Phosphoribosylformylglycinamidine in the cytosol. 5'-Phosphoribosylformylglycinamide:L-glutamine amido-ligase (ADP-forming) (EC 6.3.5.3), encoded by 1590_._174_._peg_._1557 and 1590_._174_._peg_._1558 and 1590_._174_._peg_._1559.
- ATP + 5'-Phosphoribosylformylglycinamidine ⇌ ADP + Phosphate + H+ + AIR in the cytosol. 2-(Formamido)-N1-(5-phosphoribosyl)acetamidine cyclo-ligase (ADP-forming) (EC 6.3.3.1), encoded by 1590_._174_._peg_._1561 or 1590_._174_._peg_._1561.
- H2O + IMP ⇌ FAICAR in the cytosol. IMP 1,2-hydrolase (decyclizing) (EC 2.1.2.3, 3.5.4.10), encoded by 1590_._174_._peg_._1563 and 1590_._174_._peg_._1563.
- H2O + NAD + IMP ⇌ NADH + H+ + XMP in the cytosol. IMP:NAD+ oxidoreductase (EC 1.1.1.205), encoded by 1590_._174_._peg_._1851.
- ATP + H+ + GMP ⇌ ADP + GDP in the cytosol. ATP:GMP phosphotransferase (EC 2.7.4.8), encoded by 1590_._174_._peg_._2264 or 1590_._174_._peg_._2264.
- PRPP + HYXN → PPi + H+ + IMP in the cytosol. IMP:diphosphate phospho-D-ribosyltransferase (EC 2.4.2.8), encoded by 1590_._174_._peg_._773.
- PRPP + XAN → PPi + H+ + XMP in the cytosol. XMP:pyrophosphate phosphoribosyltransferase (EC 2.4.2.22, 2.4.2.8), encoded by 1590_._174_._peg_._773 or 1590_._174_._peg_._452.
- H2O + H+ + Adenine → NH3 + HYXN in the cytosol. Adenine aminohydrolase (EC 3.5.4.2), encoded by 1590_._174_._peg_._322.
- PRPP + Adenine → PPi + AMP + H+ in the cytosol. AMP:diphosphate phospho-D-ribosyltransferase (EC 2.4.2.7, 2.4.2.8), encoded by 1590_._174_._peg_._2359 or 1590_._174_._peg_._675.
- H2O + L-Glutamine + PRPP → PPi + L-Glutamate + H+ + 5-Phosphoribosylamine in the cytosol. 5-phosphoribosylamine:diphosphate phospho-alpha-D-ribosyltransferase (glutamate-amidating) (EC 2.4.2.14), encoded by 1590_._174_._peg_._1560 or 1590_._174_._peg_._664.
- ATP + Glycine + 5-Phosphoribosylamine → ADP + Phosphate + H+ + GAR in the cytosol. 5-Phospho-D-ribosylamine:glycine ligase (ADP-forming) (EC 6.3.4.13), encoded by 1590_._174_._peg_._1564.
- ATP + GDP ⇌ ADP + GTP in the cytosol. ATP:GDP phosphotransferase (EC 2.7.4.6), encoded by 1590_._174_._peg_._1210.
- ATP + L-Aspartate + 5'-Phosphoribosyl-4-carboxy-5-aminoimidazole → ADP + Phosphate + H+ + SAICAR in the cytosol. 1-(5-Phosphoribosyl)-5-amino-4-carboxyimidazole:L-aspartate ligase (ADP-forming) (EC 6.3.2.6), encoded by 1590_._174_._peg_._1556 or 1590_._174_._peg_._1561.
- ATP + IDP ⇌ ADP + ITP in the cytosol. ATP:IDP phosphotransferase (EC 2.7.4.6), encoded by 1590_._174_._peg_._1210.
- H2O + ADPribose → AMP + 2 H+ + ribose-5-phosphate in the cytosol. ADPribose ribophosphohydrolase (EC 3.6.1.-, 3.6.1.13, 3.6.1.21), encoded by 1590_._174_._peg_._710.
- ATP + Deoxyadenosine ⇌ ADP + H+ + dAMP in the cytosol. ATP:deoxyadenosine 5'-phosphotransferase (EC 2.7.1.76), encoded by (1590_._174_._peg_._2050 or 1590_._174_._peg_._56) and (1590_._174_._peg_._2050 or 1590_._174_._peg_._56).
- ATP + H+ + dAMP ⇌ ADP + dADP in the cytosol. ATP:dAMP phosphotransferase (EC 2.7.4.11, 2.7.4.3), encoded by 1590_._174_._peg_._20.
- ATP + dADP ⇌ ADP + dATP in the cytosol. ATP:dADP phosphotransferase (EC 2.7.4.6), encoded by 1590_._174_._peg_._1210.
- ADP + trdrd → H2O + dADP + trdox in the cytosol. 2'-Deoxyadenosine 5'-diphosphate:oxidized-thioredoxin 2'-oxidoreductase (EC 1.17.4.1), encoded by 1590_._174_._peg_._1441 and 1590_._174_._peg_._1442 and 1590_._174_._peg_._1601.
- ATP + GTP ⇌ AMP + 2 H+ + Guanosine 5'-triphosphate,3'-diphosphate in the cytosol. ATP:GTP 3'-diphosphotransferase (EC 2.7.6.5), encoded by 1590_._174_._peg_._3056 or (1590_._174_._peg_._1174 or 1590_._174_._peg_._2960).
- H2O + 2',3'-Cyclic AMP → H+ + 3'-AMP in the cytosol. 2',3'-Cyclic AMP 3'-nucleotidohydrolase (EC 3.1.4.16), encoded by 1590_._174_._peg_._169.
- H2O + 2',3'-Cyclic GMP → H+ + Gp in the cytosol. 2',3'-Cyclic GMP 3'-nucleotidohydrolase (EC 3.1.4.16), encoded by 1590_._174_._peg_._169.
- ATP + Adenosine ⇌ ADP + AMP + H+ in the cytosol. ATP:adenosine 5'-phosphotransferase (EC 2.7.1.20, 2.7.1.74), encoded by 1590_._174_._peg_._2162.
- GDP + trdrd → H2O + dGDP + trdox in the cytosol. 2'-Deoxyguanosine 5'-diphosphate:oxidized-thioredoxin 2'-oxidoreductase (EC 1.17.4.1), encoded by 1590_._174_._peg_._1441 and 1590_._174_._peg_._1442 and 1590_._174_._peg_._1601.
- H2O + 5-Hydroxyisourate → H+ + 5-Hydroxy-2-oxo-4-ureido-2,5-dihydro-1H-imidazole-5-carboxylate in the cytosol. 5-Hydroxyisourate amidohydrolase (EC 3.5.2.17), encoded by 1590_._174_._peg_._1576.
- 5-Hydroxy-2-oxo-4-ureido-2,5-dihydro-1H-imidazole-5-carboxylate → CO2 + (R)-Allantoin in the cytosol. rxn04457, no gene assigned.
- ATP + trdrd → H2O + dATP + trdox in the cytosol. 2'-Deoxyadenosine 5'-triphosphate:oxydized-thioredoxin 2'-oxidoreductase (EC 1.17.4.2), encoded by 1590_._174_._peg_._1008.